BovataMiyake (maureencarey/paradigm): Glycine and Serine Metabolism
Organism: an organism or community that the file does not name
4 reactions and 1 gene.
The model file names no subsystems; reactions are grouped by the subsystem or pathway that their identifiers have in BiGG, VMH, KEGG or MetaCyc, so a group may be only a fragment of its pathway.

1. Phosphoglycerate dehydrogenase, EC 1.1.1.95
   3-Phospho-D-glycerate + NAD+ => 3-Phosphohydroxypyruvate + H+ + NADH  (cytosol)

2. Phosphoserine transaminase, EC 2.6.1.52
   3-Phosphohydroxypyruvate + L-Glutamate => 2-Oxoglutarate + O-Phospho-L-serine  (cytosol)

3. Phosphoserine phosphatase (L-serine), EC 3.1.3.3
   H2O + O-Phospho-L-serine => Phosphate + L-Serine  (cytosol)

4. Glycine hydroxymethyltransferase, reversible, EC 2.1.2.1
   L-Serine + 5,6,7,8-Tetrahydrofolate => Glycine + H2O + 5,10-Methylenetetrahydrofolate  (cytosol)
   Genes: BOVATA_011320-t37_1-p1